1357_or_mb1_mdr_rdr_dp_mb2_lib_bz_fix (JorgeAEP/JorgeEspejel_MasterThesis): Glycerophospholipid metabolism
Organism: an organism or community that the file does not name
111 reactions and 30 genes.
The model file names no subsystems; reactions are grouped by the subsystem or pathway that their identifiers have in BiGG, VMH, KEGG or MetaCyc, so a group may be only a fragment of its pathway.

- 2-Acyl-sn-glycero-3-phosphoglycerol (n-C16:0) + Palmitoyl-ACP (n-C16:0ACP) -> Acyl carrier protein + Phosphatidylglycerol (dihexadecanoyl, n-C16:0) in the cytosol. 2 acyl acyl carrier protein glycerophospho glycerol acyltransferase  n C160, encoded by DGOLGJ_02228.
- 2-Acyl-sn-glycero-3-phosphoglycerol (n-C18:1) + Cis-octadec-11-enoyl-[acyl-carrier protein] (n-C18:1) -> Acyl carrier protein + Phosphatidylglycerol (dioctadec-11-enoyl, n-C18:1) in the cytosol. 2 acyl acyl carrier protein glycerophospho glycerol acyltransferase  n C160, encoded by DGOLGJ_02228.
- 2-Acyl-sn-glycero-3-phosphoethanolamine (n-C16:0) + Palmitoyl-ACP (n-C16:0ACP) -> Acyl carrier protein + Phosphatidylethanolamine (dihexadecanoyl, n-C16:0) in the cytosol. 2 acyl acyl carrier protein glycerophospho glycerol acyltransferase  n C160, encoded by DGOLGJ_02228.
- 2-Acyl-sn-glycero-3-phosphoethanolamine (n-C18:1) + Cis-octadec-11-enoyl-[acyl-carrier protein] (n-C18:1) -> Acyl carrier protein + Phosphatidylethanolamine (dioctadec-11-enoyl, n-C18:1) in the cytosol. 2 acyl acyl carrier protein glycerophospho glycerol acyltransferase  n C160, encoded by DGOLGJ_02228.
- 2-Acyl-sn-glycero-3-phosphoethanolamine (n-C12:0) + ATP + Dodecanoate (n-C12:0) -> AMP + Phosphatidylethanolamine (didodecanoyl, n-C12:0) + Diphosphate in the cytosol. 2-acyl-glycerophospho-ethanolamine acyltransferase (n-C12:0), encoded by DGOLGJ_01846 or DGOLGJ_02685.
- 2-Acyl-sn-glycero-3-phosphoethanolamine (n-C14:1) + ATP + Tetradecenoate (n-C14:1) -> AMP + Phosphatidylethanolamine (ditetradec-7-enoyl, n-C14:1) + Diphosphate in the cytosol. 2-acyl-glycerophospho-ethanolamine acyltransferase (n-C14:1), encoded by DGOLGJ_01846 or DGOLGJ_02685.
- 2-Acyl-sn-glycero-3-phosphoethanolamine (n-C16:1) + ATP + Hexadecenoate (n-C16:1) -> AMP + Phosphatidylethanolamine (dihexadec-9enoyl, n-C16:1) + Diphosphate in the cytosol. 2-acyl-glycerophospho-ethanolamine acyltransferase (n-C16:1), encoded by DGOLGJ_01846 or DGOLGJ_02685.
- 2-Acyl-sn-glycero-3-phosphoethanolamine (n-C18:0) + ATP + Octadecanoate (n-C18:0) -> AMP + Phosphatidylethanolamine (dioctadecanoyl, n-C18:0) + Diphosphate in the cytosol. 2-acyl-glycerophospho-ethanolamine acyltransferase (n-C18:0) (EC 2.3.1.40), encoded by DGOLGJ_01846 or DGOLGJ_02685.
- 2-Acyl-sn-glycero-3-phosphoglycerol (n-C16:1) + ATP + Hexadecenoate (n-C16:1) -> AMP + Phosphatidylglycerol (dihexadec-9-enoyl, n-C16:1) + Diphosphate in the cytosol. 2-acyl-glycerophospho-glycerol acyltransferase (n-C16:1), encoded by DGOLGJ_01846 or DGOLGJ_02685.
- 2-Acyl-sn-glycero-3-phosphoglycerol (n-C18:0) + ATP + Octadecanoate (n-C18:0) -> AMP + Phosphatidylglycerol (dioctadecanoyl, n-C18:0) + Diphosphate in the cytosol. 2-acyl-glycerophospho-glycerol acyltransferase (n-C18:0), encoded by DGOLGJ_01846 or DGOLGJ_02685.
- H+ + Myristoyl-ACP (n-C14:0ACP) + Phosphate -> Acyl carrier protein + Tetradecanoyl-phosphate (n-C14:0) in the cytosol. Acyl-(acyl carrier protein):phosphate acyltransferase (C14:0), encoded by DGOLGJ_01648 or (DGOLGJ_01648 and DGOLGJ_01651).
- H2O + Tetradecanoyl-phosphate (n-C14:0) -> 2 H+ + Phosphate + Tetradecanoate (n-C14:0) in the cytosol. Acylphosphatase (C14:0), encoded by DGOLGJ_04722.
- 2-Acyl-sn-glycero-3-phosphoethanolamine (n-C14:0) + ATP + Tetradecanoate (n-C14:0) -> AMP + Phosphatidylethanolamine (ditetradecanoyl, n-C14:0) + Diphosphate in the cytosol. 2-acyl-glycerophospho-ethanolamine acyltransferase (n-C14:0), encoded by DGOLGJ_01846 or DGOLGJ_02685.
- H+ + Palmitoyl-ACP (n-C16:0ACP) + Phosphate -> Acyl carrier protein + Hexadecanoyl-phosphate (n-C16:0) in the cytosol. Acyl-(acyl carrier protein):phosphate acyltransferase (C16:0), encoded by DGOLGJ_01648 or (DGOLGJ_01648 and DGOLGJ_01651).
- Glycerol 3-phosphate + Hexadecanoyl-phosphate (n-C16:0) -> 1-hexadecanoyl-sn-glycerol 3-phosphate + H+ + Phosphate in the cytosol. Acyl-phosphate:glycerol-3-phosphate acyltransferase (C16:0), encoded by DGOLGJ_02989.
- 1-hexadecanoyl-sn-glycerol 3-phosphate + Palmitoyl-ACP (n-C16:0ACP) -> Acyl carrier protein + 1,2-dihexadecanoyl-sn-glycerol 3-phosphate in the cytosol. 1-hexadecanoyl-sn-glycerol 3-phosphate O-acyltransferase (n-C16:0) (EC 2.3.1.51), encoded by DGOLGJ_03178 or DGOLGJ_03493 or DGOLGJ_05125.
- CTP + H+ + 1,2-dihexadecanoyl-sn-glycerol 3-phosphate -> CDP-1,2-dihexadecanoylglycerol + Diphosphate in the cytosol. CDP-diacylglycerol synthetase (n-C16:0) (EC 2.7.7.41), encoded by DGOLGJ_04635.
- CDP-1,2-dihexadecanoylglycerol + Glycerol 3-phosphate -> CMP + H+ + Phosphatidylglycerophosphate (dihexadecanoyl, n-C16:0) in the cytosol. Phosphatidylglycerol synthase (n-C16:0) (EC 2.7.8.5), encoded by DGOLGJ_00890 or DGOLGJ_04711.
- H2O + Phosphatidylglycerophosphate (dihexadecanoyl, n-C16:0) -> Phosphatidylglycerol (dihexadecanoyl, n-C16:0) + Phosphate in the cytosol. Phosphatidylglycerol phosphate phosphatase (n-C16:0) (EC 3.1.3.27), encoded by DGOLGJ_01876 or DGOLGJ_02846.
- CDP-1,2-dihexadecanoylglycerol + L-Serine -> CMP + H+ + Phosphatidylserine (dihexadecanoyl, n-C16:0) in the cytosol. Phosphatidylserine syntase (n-C16:0) (EC 2.7.8.8), encoded by DGOLGJ_02009 or DGOLGJ_04329.
- H+ + Phosphatidylserine (dihexadecanoyl, n-C16:0) -> CO2 + Phosphatidylethanolamine (dihexadecanoyl, n-C16:0) in the cytosol. Phosphatidylserine decarboxylase (n-C16:0) (EC 4.1.1.65), encoded by DGOLGJ_04036.
- H2O + Hexadecanoyl-phosphate (n-C16:0) -> 2 H+ + Hexadecanoate (n-C16:0) + Phosphate in the cytosol. Acylphosphatase (C16:0), encoded by DGOLGJ_04722.
- 2-Acyl-sn-glycero-3-phosphoethanolamine (n-C16:0) + ATP + Hexadecanoate (n-C16:0) -> AMP + Phosphatidylethanolamine (dihexadecanoyl, n-C16:0) + Diphosphate in the cytosol. 2-acyl-glycerophospho-ethanolamine acyltransferase (n-C16:0) (EC 2.3.1.40), encoded by DGOLGJ_01846 or DGOLGJ_02685.
- 2-Acyl-sn-glycero-3-phosphoglycerol (n-C16:0) + ATP + Hexadecanoate (n-C16:0) -> AMP + Phosphatidylglycerol (dihexadecanoyl, n-C16:0) + Diphosphate in the cytosol. 2-acyl-glycerophospho-glycerol acyltransferase (n-C16:0), encoded by DGOLGJ_01846 or DGOLGJ_02685.
- H+ + Cis-octadec-11-enoyl-[acyl-carrier protein] (n-C18:1) + Phosphate -> Acyl carrier protein + Octadecanoyl-phosphate (n-C18:1) in the cytosol. Acyl-(acyl carrier protein):phosphate acyltransferase (C18:1), encoded by DGOLGJ_01648 or (DGOLGJ_01648 and DGOLGJ_01651).
- Glycerol 3-phosphate + Octadecanoyl-phosphate (n-C18:1) -> 1-octadec-11-enoyl-sn-glycerol 3-phosphate + H+ + Phosphate in the cytosol. Acyl-phosphate:glycerol-3-phosphate acyltransferase (C18:1), encoded by DGOLGJ_02989.
- 1-octadec-11-enoyl-sn-glycerol 3-phosphate + Cis-octadec-11-enoyl-[acyl-carrier protein] (n-C18:1) -> Acyl carrier protein + 1,2-dioctadec-11-enoyl-sn-glycerol 3-phosphate in the cytosol. 1-octadec-7-enoyl-sn-glycerol 3-phosphate O-acyltransferase (n-C18:1) (EC 2.3.1.51), encoded by DGOLGJ_03493 or DGOLGJ_05125.
- CTP + H+ + 1,2-dioctadec-11-enoyl-sn-glycerol 3-phosphate -> CDP-1,2-dioctadec-11-enoylglycerol + Diphosphate in the cytosol. CDP-diacylglycerol synthetase (n-C18:1) (EC 2.7.7.41), encoded by DGOLGJ_04635.
- CDP-1,2-dioctadec-11-enoylglycerol + Glycerol 3-phosphate -> CMP + H+ + Phosphatidylglycerophosphate (dioctadec-11-enoyl, n-C18:1) in the cytosol. Phosphatidylglycerol synthase (n-C18:1) (EC 2.7.8.5), encoded by DGOLGJ_00890 or DGOLGJ_04711.
- H2O + Phosphatidylglycerophosphate (dioctadec-11-enoyl, n-C18:1) -> Phosphatidylglycerol (dioctadec-11-enoyl, n-C18:1) + Phosphate in the cytosol. Phosphatidylglycerol phosphate phosphatase (n-C18:1) (EC 3.1.3.27), encoded by DGOLGJ_02846.
- CDP-1,2-dioctadec-11-enoylglycerol + L-Serine -> CMP + H+ + Phosphatidylserine (dioctadec-11-enoyl, n-C18:1) in the cytosol. Phosphatidylserine syntase (n-C18:1) (EC 2.7.8.8), encoded by DGOLGJ_04329.
- H+ + Phosphatidylserine (dioctadec-11-enoyl, n-C18:1) -> CO2 + Phosphatidylethanolamine (dioctadec-11-enoyl, n-C18:1) in the cytosol. Phosphatidylserine decarboxylase (n-C18:1) (EC 4.1.1.65), encoded by DGOLGJ_04036.
- H2O + Octadecanoyl-phosphate (n-C18:1) -> 2 H+ + Octadecenoate (n-C18:1) + Phosphate in the cytosol. Acylphosphatase (C18:1), encoded by DGOLGJ_04722.
- 2-Acyl-sn-glycero-3-phosphoethanolamine (n-C18:1) + ATP + Octadecenoate (n-C18:1) -> AMP + Phosphatidylethanolamine (dioctadec-11-enoyl, n-C18:1) + Diphosphate in the cytosol. 2-acyl-glycerophospho-ethanolamine acyltransferase (n-C18:1), encoded by DGOLGJ_01846 or DGOLGJ_02685.
- 2-Acyl-sn-glycero-3-phosphoglycerol (n-C18:1) + ATP + Octadecenoate (n-C18:1) -> AMP + Phosphatidylglycerol (dioctadec-11-enoyl, n-C18:1) + Diphosphate in the cytosol. 2-acyl-glycerophospho-glycerol acyltransferase (n-C18:1), encoded by DGOLGJ_01846 or DGOLGJ_02685.
- 1,2-Diacyl-sn-glycerol (didodecanoyl, n-C12:0) + ATP -> ADP + H+ + 1,2-didodecanoyl-sn-glycerol 3-phosphate in the cytosol. Diacylglycerol kinase (n-C12:0), encoded by DGOLGJ_04674.
- CTP + H+ + 1,2-didodecanoyl-sn-glycerol 3-phosphate -> CDP-1,2-didodecanoylglycerol + Diphosphate in the cytosol. CDP-diacylglycerol synthetase (n-C12:0) (EC 2.7.7.41), encoded by DGOLGJ_04635.
- CDP-1,2-didodecanoylglycerol + Glycerol 3-phosphate -> CMP + H+ + Phosphatidylglycerophosphate (didodecanoyl, n-C12:0) in the cytosol. Phosphatidylglycerol synthase (n-C12:0) (EC 2.7.8.5), encoded by DGOLGJ_00890 or DGOLGJ_04711.
- H2O + Phosphatidylglycerophosphate (didodecanoyl, n-C12:0) -> Phosphatidylglycerol (didodecanoyl, n-C12:0) + Phosphate in the cytosol. Phosphatidylglycerol phosphate phosphatase (n-C14:0) (EC 3.1.3.27), encoded by DGOLGJ_02846.
- 1,2-Diacyl-sn-glycerol (ditetradecanoyl, n-C14:0) + ATP -> ADP + H+ + 1,2-ditetradecanoyl-sn-glycerol 3-phosphate in the cytosol. Diacylglycerol kinase (n-C14:0), encoded by DGOLGJ_04674.
- CTP + H+ + 1,2-ditetradecanoyl-sn-glycerol 3-phosphate -> CDP-1,2-ditetradecanoylglycerol + Diphosphate in the cytosol. CDP-diacylglycerol synthetase (n-C14:0) (EC 2.7.7.41), encoded by DGOLGJ_04635.
- CDP-1,2-ditetradecanoylglycerol + Glycerol 3-phosphate -> CMP + H+ + Phosphatidylglycerophosphate (ditetradecanoyl, n-C14:0) in the cytosol. Phosphatidylglycerol synthase (n-C14:0), encoded by DGOLGJ_00890 or DGOLGJ_04711.
- H2O + Phosphatidylglycerophosphate (ditetradecanoyl, n-C14:0) -> Phosphatidylglycerol (ditetradecanoyl, n-C14:0) + Phosphate in the cytosol. Phosphatidylglycerol phosphate phosphatase (n-C14:0), encoded by DGOLGJ_02846.
- 1,2-Diacyl-sn-glycerol (ditetradec-7-enoyl, n-C14:1) + ATP -> ADP + H+ + 1,2-ditetradec-7-enoyl-sn-glycerol 3-phosphate in the cytosol. Diacylglycerol kinase (n-C14:1), encoded by DGOLGJ_04674.
- CTP + H+ + 1,2-ditetradec-7-enoyl-sn-glycerol 3-phosphate -> CDP-1,2-ditetradec-7-enoylglycerol + Diphosphate in the cytosol. CDP-diacylglycerol synthetase (n-C14:1) (EC 2.7.7.41), encoded by DGOLGJ_04635.
- CDP-1,2-ditetradec-7-enoylglycerol + Glycerol 3-phosphate -> CMP + H+ + Phosphatidylglycerophosphate (ditetradec-7-enoyl, n-C14:1) in the cytosol. Phosphatidylglycerol synthase (n-C14:1), encoded by DGOLGJ_00890 or DGOLGJ_04711.
- H2O + Phosphatidylglycerophosphate (ditetradec-7-enoyl, n-C14:1) -> Phosphatidylglycerol (ditetradec-7-enoyl, n-C14:1) + Phosphate in the cytosol. Phosphatidylglycerol phosphate phosphatase (n-C14:1), encoded by DGOLGJ_02846.
- 1,2-Diacyl-sn-glycerol (dihexadecanoyl, n-C16:0) + ATP -> ADP + H+ + 1,2-dihexadecanoyl-sn-glycerol 3-phosphate in the cytosol. Diacylglycerol kinase (n-C16:0) (EC 2.7.1.107), encoded by DGOLGJ_00222 or DGOLGJ_04674.
- 1,2-Diacyl-sn-glycerol (dihexadec-9-enoyl, n-C16:1) + ATP -> ADP + H+ + 1,2-dihexadec-9-enoyl-sn-glycerol 3-phosphate in the cytosol. Diacylglycerol kinase (n-C16:1), encoded by DGOLGJ_04674.
- CTP + H+ + 1,2-dihexadec-9-enoyl-sn-glycerol 3-phosphate -> CDP-1,2-dihexadec-9-enoylglycerol + Diphosphate in the cytosol. CDP-diacylglycerol synthetase (n-C16:1) (EC 2.7.7.41), encoded by DGOLGJ_04635.
- CDP-1,2-dihexadec-9-enoylglycerol + Glycerol 3-phosphate -> CMP + H+ + Phosphatidylglycerophosphate (dihexadec-9-enoyl, n-C16:1) in the cytosol. Phosphatidylglycerol synthase (n-C16:1) (EC 2.7.8.5), encoded by DGOLGJ_00890 or DGOLGJ_04711.
- H2O + Phosphatidylglycerophosphate (dihexadec-9-enoyl, n-C16:1) -> Phosphatidylglycerol (dihexadec-9-enoyl, n-C16:1) + Phosphate in the cytosol. Phosphatidylglycerol phosphate phosphatase (n-C16:1) (EC 3.1.3.27), encoded by DGOLGJ_02846.
- CDP-1,2-dihexadec-9-enoylglycerol + L-Serine -> CMP + H+ + Phosphatidylserine (dihexadec-9-enoyl, n-C16:1) in the cytosol. Phosphatidylserine syntase (n-C16:1) (EC 2.7.8.8), encoded by DGOLGJ_04329.
- H+ + Phosphatidylserine (dihexadec-9-enoyl, n-C16:1) -> CO2 + Phosphatidylethanolamine (dihexadec-9enoyl, n-C16:1) in the cytosol. Phosphatidylserine decarboxylase (n-C16:1) (EC 4.1.1.65), encoded by DGOLGJ_04036.
- 1,2-Diacyl-sn-glycerol (dioctadecanoyl, n-C18:0) + ATP -> ADP + H+ + 1,2-dioctadecanoyl-sn-glycerol 3-phosphate in the cytosol. Diacylglycerol kinase (n-C18:0), encoded by DGOLGJ_04674.
- CTP + H+ + 1,2-dioctadecanoyl-sn-glycerol 3-phosphate -> CDP-1,2-dioctadecanoylglycerol + Diphosphate in the cytosol. CDP-diacylglycerol synthetase (n-C18:0) (EC 2.7.7.41), encoded by DGOLGJ_04635.
- CDP-1,2-dioctadecanoylglycerol + Glycerol 3-phosphate -> CMP + H+ + Phosphatidylglycerophosphate (dioctadecanoyl, n-C18:0) in the cytosol. Phosphatidylglycerol synthase (n-C18:0) (EC 2.7.8.5), encoded by DGOLGJ_00890 or DGOLGJ_04711.
- H2O + Phosphatidylglycerophosphate (dioctadecanoyl, n-C18:0) -> Phosphatidylglycerol (dioctadecanoyl, n-C18:0) + Phosphate in the cytosol. Phosphatidylglycerol phosphate phosphatase (n-C18:0) (EC 3.1.3.27), encoded by DGOLGJ_02846.
- 1,2-Diacyl-sn-glycerol (dioctadec-11-enoyl, n-C18:1) + ATP -> ADP + H+ + 1,2-dioctadec-11-enoyl-sn-glycerol 3-phosphate in the cytosol. Diacylglycerol kinase (n-C18:1), encoded by DGOLGJ_04674.
- Glycerophosphoglycerol + H2O -> Glycerol 3-phosphate + Glycerol + H+ in the cytosol. Glycerophosphodiester phosphodiesterase (Glycerophosphoglycerol) (EC 3.1.4.46), encoded by DGOLGJ_00257 or DGOLGJ_04086.
- Glycerol 3-phosphate + Palmitoyl-ACP (n-C16:0ACP) -> 1-hexadecanoyl-sn-glycerol 3-phosphate + Acyl carrier protein in the cytosol. Glycerol-3-phosphate acyltransferase (C16:0) (EC 2.3.1.15), encoded by DGOLGJ_01648 or DGOLGJ_03723 or DGOLGJ_04610.
- Glycerol 3-phosphate + Cis-octadec-11-enoyl-[acyl-carrier protein] (n-C18:1) -> 1-octadec-11-enoyl-sn-glycerol 3-phosphate + Acyl carrier protein in the cytosol. Glycerol-3-phosphate acyltransferase (C18:1) (EC 2.3.1.15), encoded by DGOLGJ_01648 or DGOLGJ_03723 or DGOLGJ_04610.
- Glycerol 3-phosphate + Menaquinone 7 -> Dihydroxyacetone phosphate + Menaquinol 7 in the cytosol. Glycerol 3 phosphate dehydrogenase  menaquinone 7, encoded by DGOLGJ_00219.
- 2-Acyl-sn-glycero-3-phosphoethanolamine (n-C16:0) + H2O -> Sn-Glycero-3-phosphoethanolamine + H+ + Hexadecanoate (n-C16:0) in the cytosol. Lysophospholipase L2 (2-acylglycerophosphoethanolamine, n-C16:0) (EC 3.1.1.5), encoded by DGOLGJ_04938.
- Sn-Glycero-3-phosphoethanolamine + H2O -> Ethanolamine + Glycerol 3-phosphate + H+ in the cytosol. Glycerophosphodiester phosphodiesterase (Glycerophosphoethanolamine) (EC 3.1.4.2, 3.1.4.46), encoded by DGOLGJ_00257 or DGOLGJ_04086.
- H2O + 1,2-dihexadecanoyl-sn-glycerol 3-phosphate -> 1,2-Diacyl-sn-glycerol (dihexadecanoyl, n-C16:0) + Phosphate in the periplasm. Phosphatidate phosphatase (periplasmic, n-C16:0) (EC 3.1.3.4), no gene assigned.
- H2O + Phosphatidylglycerophosphate (didodecanoyl, n-C12:0) -> Phosphatidylglycerol (didodecanoyl, n-C12:0) + Phosphate in the periplasm. Phosphatidylglycerol phosphate phosphatase (periplasm, n-C14:0) (EC 3.1.3.27), encoded by DGOLGJ_02846.
- 2 Phosphatidylglycerol (didodecanoyl, n-C12:0) <-> Cardiolipin (tetradodecanoyl, n-C12:0) + Glycerol in the periplasm. Cardiolipin synthase (periplasmic, n-C12:0), encoded by DGOLGJ_02179 or DGOLGJ_04526.
- Cardiolipin (tetradodecanoyl, n-C12:0) + H2O -> H+ + 1,2-didodecanoyl-sn-glycerol 3-phosphate + Phosphatidylglycerol (didodecanoyl, n-C12:0) in the periplasm. Cardiolipin hydrolase (periplasm, n-C12:0), no gene assigned.
- H2O + 1,2-didodecanoyl-sn-glycerol 3-phosphate -> 1,2-Diacyl-sn-glycerol (didodecanoyl, n-C12:0) + Phosphate in the periplasm. Phosphatidate phosphatase (periplasmic, n-C12:0), no gene assigned.
- 2 Phosphatidylglycerol (ditetradecanoyl, n-C14:0) <-> Cardiolipin (tetratetradecanoyl, n-C14:0) + Glycerol in the periplasm. Cardiolipin synthase (periplasmic, n-C14:0), encoded by DGOLGJ_02179 or DGOLGJ_04526.
- Cardiolipin (tetratetradecanoyl, n-C14:0) + H2O -> H+ + 1,2-ditetradecanoyl-sn-glycerol 3-phosphate + Phosphatidylglycerol (ditetradecanoyl, n-C14:0) in the periplasm. Cardiolipin hydrolase (periplasm, n-C14:0), no gene assigned.
- H2O + 1,2-ditetradecanoyl-sn-glycerol 3-phosphate -> 1,2-Diacyl-sn-glycerol (ditetradecanoyl, n-C14:0) + Phosphate in the periplasm. Phosphatidate phosphatase (periplasmic, n-C14:0), no gene assigned.
- 2 Phosphatidylglycerol (ditetradec-7-enoyl, n-C14:1) <-> Cardiolipin (tetratetradec-7-enoyl, n-C14:1) + Glycerol in the periplasm. Cardiolipin synthase (periplasmic, n-C14:1), encoded by DGOLGJ_02179 or DGOLGJ_04526.
- Cardiolipin (tetratetradec-7-enoyl, n-C14:1) + H2O -> H+ + 1,2-ditetradec-7-enoyl-sn-glycerol 3-phosphate + Phosphatidylglycerol (ditetradec-7-enoyl, n-C14:1) in the periplasm. Cardiolipin hydrolase (periplasm, n-C14:1), no gene assigned.
- H2O + 1,2-ditetradec-7-enoyl-sn-glycerol 3-phosphate -> 1,2-Diacyl-sn-glycerol (ditetradec-7-enoyl, n-C14:1) + Phosphate in the periplasm. Phosphatidate phosphatase (periplasmic, n-C14:1), no gene assigned.
- 2 Phosphatidylglycerol (dihexadec-9-enoyl, n-C16:1) <-> Cardiolipin (tetrahexadec-9-enoyl, n-C16:1) + Glycerol in the periplasm. Cardiolipin synthase (periplasmic, n-C16:1), encoded by DGOLGJ_02179 or DGOLGJ_04526.
- Cardiolipin (tetrahexadec-9-enoyl, n-C16:1) + H2O -> H+ + 1,2-dihexadec-9-enoyl-sn-glycerol 3-phosphate + Phosphatidylglycerol (dihexadec-9-enoyl, n-C16:1) in the periplasm. Cardiolipin hydrolase (periplasm, n-C16:1), no gene assigned.
- H2O + 1,2-dihexadec-9-enoyl-sn-glycerol 3-phosphate -> 1,2-Diacyl-sn-glycerol (dihexadec-9-enoyl, n-C16:1) + Phosphate in the periplasm. Phosphatidate phosphatase (periplasmic, n-C16:1), no gene assigned.
- H2O + Phosphatidylglycerol (dihexadec-9-enoyl, n-C16:1) -> 2-Acyl-sn-glycero-3-phosphoglycerol (n-C16:1) + H+ + Hexadecenoate (n-C16:1) in the periplasm. Phospholipase A1 (phosphatidylglycerol, n-C16:1) (periplasm), no gene assigned.
- 2 Phosphatidylglycerol (dioctadecanoyl, n-C18:0) <-> Cardiolipin (tetraoctadecanoyl, n-C18:0) + Glycerol in the periplasm. Cardiolipin synthase (periplasmic, n-C18:0), encoded by DGOLGJ_02179 or DGOLGJ_04526.
- Cardiolipin (tetraoctadecanoyl, n-C18:0) + H2O -> H+ + 1,2-dioctadecanoyl-sn-glycerol 3-phosphate + Phosphatidylglycerol (dioctadecanoyl, n-C18:0) in the periplasm. Cardiolipin hydrolase (periplasm, n-C18:0), no gene assigned.
- H2O + 1,2-dioctadecanoyl-sn-glycerol 3-phosphate -> 1,2-Diacyl-sn-glycerol (dioctadecanoyl, n-C18:0) + Phosphate in the periplasm. Phosphatidate phosphatase (periplasmic, n-C18:0), no gene assigned.
- H2O + Phosphatidylglycerol (dioctadecanoyl, n-C18:0) -> 2-Acyl-sn-glycero-3-phosphoglycerol (n-C18:0) + H+ + Octadecanoate (n-C18:0) in the periplasm. Phospholipase A1 (phosphatidylglycerol, n-C18:0) (periplasm), no gene assigned.
- 2 Phosphatidylglycerol (dioctadec-11-enoyl, n-C18:1) <-> Cardiolipin (tetraoctadec-11-enoyl, n-C18:1) + Glycerol in the periplasm. Cardiolipin synthase (periplasmic, n-C18:1), encoded by DGOLGJ_02179 or DGOLGJ_04526.
- Cardiolipin (tetraoctadec-11-enoyl, n-C18:1) + H2O -> H+ + 1,2-dioctadec-11-enoyl-sn-glycerol 3-phosphate + Phosphatidylglycerol (dioctadec-11-enoyl, n-C18:1) in the periplasm. Cardiolipin hydrolase (periplasm, n-C18:1), no gene assigned.
- H2O + 1,2-dioctadec-11-enoyl-sn-glycerol 3-phosphate -> 1,2-Diacyl-sn-glycerol (dioctadec-11-enoyl, n-C18:1) + Phosphate in the periplasm. Phosphatidate phosphatase (periplasmic, n-C18:1), no gene assigned.
- H2O + Phosphatidylglycerol (dioctadec-11-enoyl, n-C18:1) -> 2-Acyl-sn-glycero-3-phosphoglycerol (n-C18:1) + H+ + Vaccenic acid in the periplasm. Phospholipase A1  phosphatidylglycerol  n C181   periplasm, no gene assigned.
- H2O + Phosphatidylglycerol (dioctadec-11-enoyl, n-C18:1) -> 2-Acyl-sn-glycero-3-phosphoglycerol (n-C18:1) + H+ + Octadecenoate (n-C18:1) in the periplasm. Phospholipase A1 (phosphatidylglycerol, n-C18:1) (periplasm), no gene assigned.
- H2O + Phosphatidylglycerol (dioctadec-11-enoyl, n-C18:1) -> 1-Acyl-sn-glycero-3-phosphoglycerol (n-C18:1) + H+ + Octadecenoate (n-C18:1) in the periplasm. Phospholipase A2 (phosphatidylglycerol, n-C18:1) (periplasm), no gene assigned.
- 1-Acyl-sn-glycero-3-phosphoglycerol (n-C18:1) + H2O -> Glycerophosphoglycerol + H+ + Vaccenic acid in the periplasm. Lysophospholipase L1  2 acylglycerophosphoglycerol  n C181   periplasm, encoded by DGOLGJ_00451.
- H2O + Phosphatidylglycerophosphate (ditetradecanoyl, n-C14:0) -> Phosphatidylglycerol (ditetradecanoyl, n-C14:0) + Phosphate in the periplasm. Phosphatidylglycerol phosphate phosphatase (periplasm, n-C14:0), encoded by DGOLGJ_02846.
- H2O + Phosphatidylglycerophosphate (ditetradec-7-enoyl, n-C14:1) -> Phosphatidylglycerol (ditetradec-7-enoyl, n-C14:1) + Phosphate in the periplasm. Phosphatidylglycerol phosphate phosphatase (periplasm, n-C14:1), encoded by DGOLGJ_02846.
- H2O + Phosphatidylglycerophosphate (dihexadecanoyl, n-C16:0) -> Phosphatidylglycerol (dihexadecanoyl, n-C16:0) + Phosphate in the periplasm. Phosphatidylglycerol phosphate phosphatase (periplasm, n-C16:0) (EC 3.1.3.27), encoded by DGOLGJ_02846.
- H2O + Phosphatidylglycerol (dihexadecanoyl, n-C16:0) -> 2-Acyl-sn-glycero-3-phosphoglycerol (n-C16:0) + H+ + Hexadecanoate (n-C16:0) in the periplasm. Phospholipase A1 (phosphatidylglycerol, n-C16:0) (periplasm), no gene assigned.
- H2O + Phosphatidylglycerophosphate (dihexadec-9-enoyl, n-C16:1) -> Phosphatidylglycerol (dihexadec-9-enoyl, n-C16:1) + Phosphate in the periplasm. Phosphatidylglycerol phosphate phosphatase (periplasm, n-C16:1) (EC 3.1.3.27), encoded by DGOLGJ_02846.
- H2O + Phosphatidylglycerophosphate (dioctadecanoyl, n-C18:0) -> Phosphatidylglycerol (dioctadecanoyl, n-C18:0) + Phosphate in the periplasm. Phosphatidylglycerol phosphate phosphatase (periplasm, n-C18:0) (EC 3.1.3.27), encoded by DGOLGJ_02846.
- H2O + Phosphatidylglycerophosphate (dioctadec-11-enoyl, n-C18:1) -> Phosphatidylglycerol (dioctadec-11-enoyl, n-C18:1) + Phosphate in the periplasm. Phosphatidylglycerol phosphate phosphatase (periplasm, n-C18:1) (EC 3.1.3.27), encoded by DGOLGJ_02846.
- H2O + Phosphatidylethanolamine (didodecanoyl, n-C12:0) -> 2-Acyl-sn-glycero-3-phosphoethanolamine (n-C12:0) + Dodecanoate (n-C12:0) + H+ in the periplasm. Phospholipase A1 (phosphatidylethanolamine, n-C12:0) (periplasm), no gene assigned.
- H2O + Phosphatidylethanolamine (ditetradecanoyl, n-C14:0) -> 2-Acyl-sn-glycero-3-phosphoethanolamine (n-C14:0) + H+ + Tetradecanoate (n-C14:0) in the periplasm. Phospholipase A1 (phosphatidylethanolamine, n-C14:0) (periplasm), no gene assigned.
- H2O + Phosphatidylethanolamine (ditetradec-7-enoyl, n-C14:1) -> 2-Acyl-sn-glycero-3-phosphoethanolamine (n-C14:1) + H+ + Tetradecenoate (n-C14:1) in the periplasm. Phospholipase A1 (phosphatidylethanolamine, n-C14:1) (periplasm), no gene assigned.
- H2O + Phosphatidylethanolamine (dihexadecanoyl, n-C16:0) -> 2-Acyl-sn-glycero-3-phosphoethanolamine (n-C16:0) + H+ + Hexadecanoate (n-C16:0) in the periplasm. Phospholipase A1 (phosphatidylethanolamine, n-C16:0) (periplasm) (EC 3.1.1.32), no gene assigned.
- H2O + Phosphatidylethanolamine (dihexadec-9enoyl, n-C16:1) -> 2-Acyl-sn-glycero-3-phosphoethanolamine (n-C16:1) + H+ + Hexadecenoate (n-C16:1) in the periplasm. Phospholipase A1 (phosphatidylethanolamine, n-C16:1) (periplasm), no gene assigned.
- H2O + Phosphatidylethanolamine (dioctadecanoyl, n-C18:0) -> 2-Acyl-sn-glycero-3-phosphoethanolamine (n-C18:0) + H+ + Octadecanoate (n-C18:0) in the periplasm. Phospholipase A1 (phosphatidylethanolamine, n-C18:0) (periplasm) (EC 3.1.1.32), no gene assigned.
- H2O + Phosphatidylethanolamine (dioctadec-11-enoyl, n-C18:1) -> 2-Acyl-sn-glycero-3-phosphoethanolamine (n-C18:1) + H+ + Vaccenic acid in the periplasm. Phospholipase A1  phosphatidylethanolamine  n C181   periplasm, no gene assigned.
- H2O + Phosphatidylethanolamine (dioctadec-11-enoyl, n-C18:1) -> 2-Acyl-sn-glycero-3-phosphoethanolamine (n-C18:1) + H+ + Octadecenoate (n-C18:1) in the periplasm. Phospholipase A1 (phosphatidylethanolamine, n-C18:1) (periplasm), no gene assigned.
- H2O + Phosphatidylethanolamine (dioctadec-11-enoyl, n-C18:1) -> 1-Acyl-sn-glycero-3-phosphoethanolamine (n-C18:1) + H+ + Octadecenoate (n-C18:1) in the periplasm. Phospholipase A2 (phosphatidylethanolamine, n-C18:1) (periplasm), no gene assigned.
- 1-Acyl-sn-glycero-3-phosphoethanolamine (n-C18:1) + H2O -> Sn-Glycero-3-phosphoethanolamine + H+ + Vaccenic acid in the periplasm. Lysophospholipase L1  2 acylglycerophosphoethanolamine  n C181   periplasm, encoded by DGOLGJ_00451.
- Sn-Glycero-3-phosphoethanolamine + H2O -> Ethanolamine + Glycerol 3-phosphate + H+ in the periplasm. Glycerophosphodiester phosphodiesterase (Glycerophosphoethanolamine) (EC 3.1.4.2, 3.1.4.46), no gene assigned.
- Choline phosphate + H2O -> Choline + Phosphate in the cytosol. Choline phosphate phosphatase (EC 3.1.3.75), encoded by DGOLGJ_01905.
- ATP + Choline -> ADP + Choline phosphate + H+ in the cytosol. Choline kinase (EC 2.7.1.32), no gene assigned.

Genes: DGOLGJ_02228, DGOLGJ_01846, DGOLGJ_02685, DGOLGJ_01648, DGOLGJ_01651, DGOLGJ_03178, DGOLGJ_03493, DGOLGJ_05125, DGOLGJ_02989, DGOLGJ_04722, DGOLGJ_01905, DGOLGJ_02179, DGOLGJ_04526, DGOLGJ_04674, DGOLGJ_00222, DGOLGJ_04635, DGOLGJ_03723, DGOLGJ_04610, DGOLGJ_00219, DGOLGJ_00257, DGOLGJ_04086, DGOLGJ_00451, DGOLGJ_04938, DGOLGJ_02846, DGOLGJ_01876, DGOLGJ_00890, DGOLGJ_04711, DGOLGJ_04036, DGOLGJ_02009, DGOLGJ_04329